# Phosphatidylcholine Biosynthesis PC(22:2(13Z,16Z)/18:3(9Z,12Z,15Z)) (SMP0131199, PW132867)

Organism: Mus musculus
Category: Metabolite Pathway / Metabolic
Propagated by homology from PW015734

## Reactions among these elements
1. Ethanolamine + Adenosine triphosphate => O-Phosphoethanolamine + Adenosine diphosphate + Hydrogen Ion; catalysed by Choline/ethanolamine kinase (Chka)
2. Cytidine triphosphate + O-Phosphoethanolamine => Pyrophosphate + CDP-ethanolamine; catalysed by Ethanolamine-phosphate cytidylyltransferase (Pcyt2)
3. CDP-ethanolamine + DG(22:2(13Z,16Z)/18:3(9Z,12Z,15Z)/0:0) => Cytidine monophosphate + PE(22:2(13Z,16Z)/18:3(9Z,12Z,15Z)); catalysed by Choline/ethanolaminephosphotransferase
4. S-Adenosylmethionine + PE(22:2(13Z,16Z)/18:3(9Z,12Z,15Z)) => S-Adenosylhomocysteine + PE-NMe(22:2(13Z,16Z)/18:3(9Z,12Z,15Z)); catalysed by Phosphatidylethanolamine N-methyltransferase
5. PE-NMe(22:2(13Z,16Z)/18:3(9Z,12Z,15Z)) + S-Adenosylmethionine => PE-NMe2(22:2(13Z,16Z)/18:3(9Z,12Z,15Z)) + S-Adenosylhomocysteine; catalysed by Phosphatidylethanolamine N-methyltransferase
6. S-Adenosylmethionine + PE-NMe2(22:2(13Z,16Z)/18:3(9Z,12Z,15Z)) => S-Adenosylhomocysteine + PC(22:2(13Z,16Z)/18:3(9Z,12Z,15Z)); catalysed by Phosphatidylethanolamine N-methyltransferase
7. Choline + Adenosine triphosphate => Phosphorylcholine + Adenosine diphosphate; catalysed by Choline/ethanolamine kinase (Chka)
8. Phosphorylcholine + Cytidine triphosphate + Hydrogen Ion => CDP-Choline + Pyrophosphate; catalysed by Choline-phosphate cytidylyltransferase (Pcyt1a)
9. CDP-Choline + DG(22:2(13Z,16Z)/18:3(9Z,12Z,15Z)/0:0) => Cytidine monophosphate + Hydrogen Ion + PC(22:2(13Z,16Z)/18:3(9Z,12Z,15Z)); catalysed by Choline/ethanolaminephosphotransferase
10. PS(22:2(13Z,16Z)/18:3(9Z,12Z,15Z)) => PE(22:2(13Z,16Z)/18:3(9Z,12Z,15Z)) + Carbon dioxide; catalysed by Phosphatidylserine decarboxylase

## Proteins
Ethanolamine-phosphate cytidylyltransferase (Pcyt2, Q922E4); Phosphatidylethanolamine N-methyltransferase (Pemt, Q61907); Phosphatidylethanolamine N-methyltransferase (Pemt, Q8R0I1); Choline-phosphate cytidylyltransferase; Choline/ethanolamine kinase; Choline/EthanolaminePhosphoTransferase

## Genes in the diagram
Chka, Cept1

## Metabolites
Adenosine diphosphate; Adenosine triphosphate; Carbon dioxide; CDP-Choline; CDP-ethanolamine; Choline; Cytidine monophosphate; Cytidine triphosphate; DG(22:2(13Z,16Z)/18:3(9Z,12Z,15Z)/0:0); Ethanolamine; Hydrogen Ion; O-Phosphoethanolamine; PC(22:2(13Z,16Z)/18:3(9Z,12Z,15Z)); PE(22:2(13Z,16Z)/18:3(9Z,12Z,15Z)); PE-NMe(22:2(13Z,16Z)/18:3(9Z,12Z,15Z)); PE-NMe2(22:2(13Z,16Z)/18:3(9Z,12Z,15Z)); Phosphorylcholine; PS(22:2(13Z,16Z)/18:3(9Z,12Z,15Z)); Pyrophosphate; S-Adenosylhomocysteine; S-Adenosylmethionine

## Description
Phosphatidylcholines (PC) are a class of phospholipids that incorporate a phosphocholine headgroup into a diacylglycerol backbone. They are the most abundant phospholipid in eukaryotic cell membranes and has both structural and signalling roles. In eukaryotes, there exist two phosphatidylcholine biosynthesis pathways: the Kennedy pathway and the methylation pathway. The Kennedy pathway begins with the direct phosphorylation of free choline into phosphocholine followed by conversion into CDP-choline and subsequently phosphatidylcholine. It is the major synthesis route in animals. The methylation pathway involves the 3 successive methylations of phosphatidylethanolamine to form phosphatidylcholine. The first reaction of the Kennedy pathway involves the cytosol-localized enzyme choline/ethanolamine kinase catalyzing the conversion of choline into phosphocholine. Second, choline-phosphate cytidylyltransferase, localized to the endoplasmic reticulum membrane, catalyzes the conversion of phosphocholine to CDP-choline. Last, choline/ethanolaminephosphotransferase catalyzes phosphatidylcholine biosynthesis from CDP-choline. It requires either magnesium or manganese ions as cofactors. A parallel Kennedy pathway forms phosphatidylethanolamine from ethanolamine - the only difference being a different enzyme, ethanolamine-phosphate cytidylyltransferase, catalyzing the second step. Phosphatidylethanolamine is also synthesized from phosphatidylserine in the mitochondrial membrane by phosphatidylserine decarboxylase. Phosphatidylethanolamine funnels into the methylation pathway in which phosphatidylethanolamine N-methyltransferase (PEMT) then catalyzes three sequential N-methylation steps to convert phosphatidylethanolamine to phosphatidylcholine. PEMT uses S-adenosyl-L-methionine as a methyl donor.

## References
PMID 8307580, PMID 7918629, PMID 9148929, PMID 15489334, PMID 21183079, PMID 9714798, PMID 10706593, PMID 19468303